Caprolactam degradation in Bacillus amyloliquefaciens (strain FZB42)
Subsystem of Path2Models BMID000000140851, a genome-scale metabolic model of Bacillus amyloliquefaciens (strain FZB42). It holds 1 reaction and 1 gene.
The model assigns no subsystems; reactions are grouped by the KEGG pathway of their KEGG reaction, so a group may be only a fragment of its pathway. Arrows are two-way because the pipeline did not curate directions.

reaction | equation | compartment | EC | gene rule | PMID
(S)-3-hydroxyacyl-CoA:NAD+ oxidoreductase | H(+) + NADH(2-) + 3-oxoadipyl-CoA(5-) <-> 3-hydroxyadipyl-CoA + NAD(+) | intracellular | 1.1.1.157, 1.1.1.35 | RBAM_RS11340 | -